Gut microbiome atlas model msp_0947: Taurine and hypotaurine metabolism
Organism: [Clostridium] sp. 26 22 (metagenomic species pangenome msp_0947)
3 reactions.
The model file names no subsystems; reactions are grouped by the subsystem or pathway that their identifiers have in BiGG, VMH, KEGG or MetaCyc, so a group may be only a fragment of its pathway.

reaction | equation | compartment | EC | gene rule | PMID
rxn00173: Acetyl-CoA:orthophosphate acetyltransferase | Phosphate + Acetyl-CoA + H+ ⇌ CoA + Acetylphosphate | cytosol | 2.3.1.8 | - | -
rxn00225: ATP:acetate phosphotransferase | ADP + Acetylphosphate → ATP + Acetate + H+ | cytosol | 2.7.2.1, 2.7.2.15 | - | -
rxn01758 | H2O + NAD + 3-Sulfinoalanine → NADH + H+ + L-Cysteate | cytosol | - | - | -